One subsystem of SRR9219846.asm1 (Gibbons-Lab/2021_microbiome_course_data), a genome-scale metabolic model of an organism or community that the file does not name: 3 reactions and 3 genes.
The model file names no subsystems; reactions are grouped by the subsystem or pathway that their identifiers have in BiGG, VMH, KEGG or MetaCyc, so a group may be only a fragment of its pathway.

1. Phenethylamine oxidase, EC 1.4.3.21, 1.4.3.22, 1.4.3.4, 1.4.3.6
   H2O + O2 + Phenethylamine -> Hydrogen peroxide + Ammonium + Phenylacetaldehyde  (cytosol)

2. D Amino acid dehydrogenase  phe D
   FAD + H2O + D-phenylalanine + 2 H+ -> FADH2 + Ammonium + Phenylpyruvate  (cytosol)
   Genes: k141_23_21

3. Phenylpyruvate:oxygen oxidoreductase (hydroxylating,decarboxylating), EC 1.13.11.27
   O2 + Phenylpyruvate -> 2-Hydroxyphenylacetate + CO2  (cytosol)
   Genes: k141_25_7 or k141_47_82

Subsystem: Phenylalanine metabolism